reduced_model_CF_ZeLa_P6_Bio144 (LewisLabUCSD/iCHO3K): FATTY ACID METABOLISM (part 1 of 7)
Organism: an organism or community that the file does not name
1295 reactions and 131 genes.

reaction | equation | compartment | EC | gene rule | PMID
3HAD100m: 3-hydroxyacyl-CoA dehydratase (n-C10:0) | (s)-3-hydroxydecanoyl-coa ⇌ h2o + trans-dec-2-enoyl-coa | mitochondrion | - | Ehhadh or Echs1 | -
r0735: Trans-Dec-2-Enoyl Coenzyme A Reductase | NADP+ + decanoyl-coa (n-c10:0coa) ⇌ H+ + NADPH + trans-dec-2-enoyl-coa | mitochondrion | - | Pecr or Mecr | -
3HAD102n3m: 3-hydroxyacyl-CoA dehydratase (n-3,C10:2) | h2o + 2-trans-7-cis-decadienoyl-coa ⇌ (S)-3-hydroxy-(7Z)-decanoyl-CoA | mitochondrion | - | Hadha | -
3HDH102n3m: 3-hydroxyacyl-CoA dehydrogenase (n-3,C10:2) | NAD+ + (S)-3-hydroxy-(7Z)-decanoyl-CoA → H+ + NADH + (S)-3-oxo-(7Z)-decanoyl-CoA | mitochondrion | - | Hadha | -
ACACT102n3m: acetyl-CoA C-acyltransferase (n-3,C10:2) | CoA + (S)-3-oxo-(7Z)-decanoyl-CoA → acetyl-coa + 5-octenoyl coenzyme a | mitochondrion | - | Acaa2 or Hadhb | -
ACACT141n7m: acetyl-CoA C-acyltransferase (n-7,C14:1) | CoA + 3-oxomyrist-7-enoyl coenzyme a ⇌ acetyl-coa + (5z)-dodecenoyl-coa | mitochondrion | - | Acaa2 or Hadhb | -
ACACT161n9m: acetyl-CoA C-acyltransferase (n-9,C18:1) | CoA + 3-ketopalmitoleoyl-CoA ⇌ acetyl-coa + cis-7-tetradecenoyl-CoA | mitochondrion | - | Acaa2 or Hadhb | -
HMR_3455: Acetyl Coenzyme A C-Acyltransferase | acetyl-coa + 4z,7z,10z-hexadecatrienoyl coenzyme a ⇌ CoA + 3-oxo-(6Z,9Z,12Z,15Z)-ocatadecatetraenoyl-CoA | mitochondrion | - | Acaa2 | -
ACACT183n6m: acetyl-CoA C-acyltransferase (n-6,C18:3) | CoA + 3-oxo-(6Z,9Z,12Z,15Z)-ocatadecatetraenoyl-CoA → acetyl-coa + 4z,7z,10z-hexadecatrienoyl coenzyme a | mitochondrion | - | Acaa2 or Hadhb | -
ACOAD163n6m: acyl-CoA dehydrogenase (n-6,C16:3) | FAD + 4z,7z,10z-hexadecatrienoyl coenzyme a → FADH2 + (2Z,4Z,7Z,10Z)-hexadecatetraenoyl-CoA | mitochondrion | - | Acadl or Acadvl or Acad9 | -
DECR163n6m: 2,4 Dienoyl-CoA reductase (n-6,C16:3) | H+ + NADPH + (2Z,4Z,7Z,10Z)-hexadecatetraenoyl-CoA ⇌ NADP+ + 3z,7z,10z-hexadecatrienoyl coenzyme a | mitochondrion | - | Decr1 | -
DDCI163n6m: Dodecenoyl-CoA isomerase (n-6,C16:3) | trans,cis,cis-2,7,10-hexadecatrienoyl-coa ⇌ 3z,7z,10z-hexadecatrienoyl coenzyme a | mitochondrion | - | Eci2 or Eci1 | -
HMR_3457: 2, 4-Dienoyl Coenzyme A Reductase (NADPH) | H+ + NADPH + (2E,4Z,7Z,10Z)-hexadecatetraenoyl-CoA ⇌ NADP+ + 3z,7z,10z-hexadecatrienoyl coenzyme a | mitochondrion | - | Decr1 or Decr2 | -
FAOXC164GC163m: Fatty Acid Beta Oxidation (C16:4->C16:3), Mitochondrial | H+ + NADPH + (2Z,4Z,7Z,10Z)-hexadecatetraenoyl-CoA → NADP+ + 3,7,10-hexadecatrienoyl coenzyme a | mitochondrion | - | Decr1 | -
FAOXC163Gm: Isomerization (C16:3), Mitochondrial | 3,7,10-hexadecatrienoyl coenzyme a → 2,7,10-hexadecatrienoyl coenzyme a | mitochondrion | - | Eci1 | -
FAOXC163GC142m: Fatty Acid Beta Oxidation (C16:3->C14:2), Mitochondrial | h2o + CoA + NAD+ + 2,7,10-hexadecatrienoyl coenzyme a → acetyl-coa + H+ + NADH + cis,cis-myristo-5,8-dienoyl coenzyme a | mitochondrion | - | Hadha and Hadhb | -
RE3006M: Acetyl Coenzyme A C-Acyltransferase | CoA + 3-oxo-cis-8-tetradecenoyl coenzyme a ⇌ acetyl-coa + cis-6-dodecenoyl coenzyme a | mitochondrion | - | Acaa2 or Hadhb or Scp2 | -
RE3624M: Acyl Coenzyme A Oxidase | o2 + cis-6-dodecenoyl coenzyme a → hydrogen peroxide + (2-trans,6-cis)-dodeca-2,6-dienoyl-CoA | mitochondrion | - | Acox1 | -
DDCI142n6m: Dodecenoyl-CoA isomerase (n-6,C14:2) | (2-trans,6-cis)-dodeca-2,6-dienoyl-CoA ⇌ cis,cis-3,6-dodecadienoyl coenzyme a | mitochondrion | - | Eci2 or Eci1 | -
FAOXC122_3Z_6Zm: Beta oxidation of long chain fatty acid | h2o + CoA + NAD+ + cis,cis-3,6-dodecadienoyl coenzyme a → acetyl-coa + H+ + NADH + 4-cis-decenoyl-coa (c10:1 fatty acyl-coa, derived from c18:2) | mitochondrion | - | (Eci1 or LOC100773350) and (Echs1 or Hadh) and Hadha and (Acaa2 or Hadhb) | -
RE3189M: Acetyl Coenzyme A C-Acyltransferase | CoA + 3-oxo-4(r),8-dimethyl-nonanoyl-coa ⇌ acetyl-coa + 2(r),6-dimethyl-heptanoyl coenzyme a | mitochondrion | - | Acaa2 or Hadhb or Scp2 | -
RE3195M: Alpha-Methylacyl Coenzyme A Racemase | 2(s),6-dimethyl-heptanoyl coenzyme a ⇌ 2(r),6-dimethyl-heptanoyl coenzyme a | mitochondrion | - | LOC100758278 | -
RE3191M: Acetyl Coenzyme A C-Acyltransferase | CoA + 3-oxo-4-methyl-pentanoyl coenzyme a ⇌ acetyl-coa + isobutyryl-coa | mitochondrion | - | Acaa2 or Hadhb or Scp2 | -
FAOXC101_4Zm: Beta oxidation of fatty acid | h2o + CoA + NAD+ + NADPH + FAD + 4-cis-decenoyl-coa (c10:1 fatty acyl-coa, derived from c18:2) → acetyl-coa + NADH + NADP+ + FADH2 + octanoyl-coa (n-c8:0coa) | mitochondrion | - | Acadm or Acadl or (Acadvl and Hadha and Hadhb and Decr1 and Eci1) or LOC100773350 or Eci2 | -
ACOAR3m: Trans-2-enoyl-CoA reductase (NADPH) (C8:0) | H+ + NADPH + (2e)-octenoyl coenzyme a ⇌ NADP+ + octanoyl-coa (n-c8:0coa) | mitochondrion | 1.3.1.38, 1.3.1.8 | Mecr | -
ACOATE80m: mitochondrial acyl-CoA thioesterase (C8:0) | h2o + octanoyl-coa (n-c8:0coa) → CoA + H+ + octanoate (n-c8:0) | mitochondrion | - | Acot7 or Them4 or Acot13 | -
FACOAL80im: fatty-acid--CoA ligase (n-C8:0), mitochondrial | CoA + atp c10h12n5o13p3 + octanoate (n-c8:0) → amp c10h12n5o7p + diphosphate + octanoyl-coa (n-c8:0coa) | mitochondrion | - | LOC100767739 or LOC100767354 or Acsm3 or Acsf2 | -
FAOXC8C6m: Fatty Acid Beta Oxidation (C8->C6), Mitochondrial | h2o + CoA + NAD+ + FAD + octanoyl-coa (n-c8:0coa) → acetyl-coa + H+ + NADH + FADH2 + hexanoyl-coa (n-c6:0coa) | mitochondrion | - | Acadm and Echs1 and Hadh and Acaa2 | -
HEXCOAACBP: Transport of Hexanoyl Coenzyme A (N-C6:0CoA) from Mitochondria into Cytosol | hexanoyl-coa (n-c6:0coa) [mitochondrion] → hexanoyl coenzyme a (n-c6:0coenzyme a) [cytosol] | several | - | Dbi | -
C60CPT1: Production of Hexanoylcarnitine | hexanoyl coenzyme a (n-c6:0coenzyme a) + l-carnitine ⇌ CoA + hexanoyl carnitine | cytosol | - | Cpt1a or Cpt1b or Cpt1c | -
HMR_3156: acyl-CoA dehydrogenase (n-C6:0) | FAD + hexanoyl-coa (n-c6:0coa) → FADH2 + trans-hex-2-enoyl-coa | mitochondrion | - | Acads or Acadm or Acadsb or Acadl | -
3HAD60m: 3-hydroxyacyl-CoA dehydratase (n-C6:0) | h2o + trans-hex-2-enoyl-coa ⇌ (S)-3-Hydroxyhexanoyl-CoA | mitochondrion | - | Hadha | -
r0733: 3-hydroxyacyl-CoA dehydrogenase (n-C6:0) | NAD+ + (S)-3-Hydroxyhexanoyl-CoA → H+ + NADH + 3-oxohexanoyl-coa | mitochondrion | - | Hadha or Ehhadh or Hadh or Hsd17b10 or Hadhb | -
r0287: acetyl-CoA C-acyltransferase (n-C6:0) | CoA + 3-oxohexanoyl-coa → acetyl-coa + butanoyl-coa | mitochondrion | - | Acaa2 or Hadhb or Scp2 | -
DDCI81n3m: Dodecenoyl-CoA isomerase (n-3,C8:1) | trans-hex-2-enoyl-coa ⇌ 3-hexenoyl coenzyme a | mitochondrion | - | Eci2 or Eci1 | -
FAOXC61_3Zm: Beta oxidation of fatty acid | h2o + CoA + NAD+ + 3-hexenoyl coenzyme a → acetyl-coa + H+ + NADH + butanoyl-coa | mitochondrion | - | (Eci1 or LOC100773350 or Eci2) and Hadha and Hadhb | -
r0791: Trans-Hex-2-Enoyl Coenzyme A Reductase | H+ + NADPH + trans-hex-2-enoyl-coa ⇌ NADP+ + hexanoyl-coa (n-c6:0coa) | mitochondrion | - | Pecr or Mecr | -
HMR_3149: acyl-CoA dehydrogenase (n-C8:0) | FAD + octanoyl-coa (n-c8:0coa) → FADH2 + (2e)-octenoyl coenzyme a | mitochondrion | - | Acadm or Acadl | -
r0633: Trans-Oct-2-Enoyl Coenzyme A Reductase | NADP+ + octanoyl-coa (n-c8:0coa) ⇌ H+ + NADPH + (2e)-octenoyl coenzyme a | mitochondrion | - | Pecr or Mecr | -
r0731: 3-hydroxyacyl-CoA dehydratase (n-C8:0) | h2o + (2e)-octenoyl coenzyme a ⇌ (s)-3-hydroxyoctanoyl-coa | mitochondrion | - | Hadha | -
r0730: 3-hydroxyacyl-CoA dehydrogenase (n-C8:0) | NAD+ + (s)-3-hydroxyoctanoyl-coa → H+ + NADH + 3-oxo-octanoyl coenzyme a | mitochondrion | - | Hadha or Ehhadh or Hadh or Hsd17b10 or Hadhb | -
r0732: acetyl-CoA C-acyltransferase (n-C8:0) | CoA + 3-oxo-octanoyl coenzyme a → acetyl-coa + hexanoyl-coa (n-c6:0coa) | mitochondrion | - | Acaa2 or Hadhb or Scp2 | -
FAOXC101C102m: acyl-CoA dehydrogenase (n-6,C10:1) | FAD + 4-cis-decenoyl-coa (c10:1 fatty acyl-coa, derived from c18:2) → FADH2 + 2-trans-4-cis-decadienoyl-coa | mitochondrion | - | Acadl or Acadvl or Acad9 | -
FAOXC102C101m: 2,4 Dienoyl-CoA reductase (n-6,C10:1) | H+ + NADPH + 2-trans-4-cis-decadienoyl-coa ⇌ NADP+ + trans-3-decenoyl-CoA | mitochondrion | - | Decr1 | -
FAOXC101_3Em: Beta oxidation fatty acid | h2o + CoA + NAD+ + trans-3-decenoyl-CoA → acetyl-coa + H+ + NADH + octanoyl-coa (n-c8:0coa) | mitochondrion | - | (Eci1 or LOC100773350 or Eci2) and Hadha and Hadhb | -
HMR_3296: 2, 4-Dienoyl Coenzyme A Reductase (NADPH) | H+ + NADH + 2-trans-4-cis-decadienoyl-coa → NAD+ + trans-3-decenoyl-CoA | mitochondrion | - | Decr1 or Decr2 | -
FAOXC122m: Isomerization (C12:2), Mitochondrial | cis,cis-3,6-dodecadienoyl coenzyme a → 2,6-dodecadienoyl coenzyme a | mitochondrion | - | Eci1 | -
FAOXC122C101m: Fatty Acid Beta Oxidation (C12:2->C10:1), Mitochondrial | h2o + CoA + NAD+ + 2,6-dodecadienoyl coenzyme a → acetyl-coa + H+ + NADH + 4-cis-decenoyl-coa (c10:1 fatty acyl-coa, derived from c18:2) | mitochondrion | - | (Echs1 or Hadh) and Hadha and (Acaa2 or Hadhb) | -
HMR_3288: Dodecenoyl Coenzyme A Isomerase | 2 H+ + FAD + cis,cis-3,6-dodecadienoyl coenzyme a → FADH2 + (2-trans,6-cis)-dodeca-2,6-dienoyl-CoA | mitochondrion | - | Ech1 or Eci1 or Eci2 | -
RE1520M: 3-hydroxyacyl-CoA dehydratase (n-6,C12:2) | h2o + (2-trans,6-cis)-dodeca-2,6-dienoyl-CoA ⇌ (3s)-3-hydroxydodec-cis-6-enoyl-coa | mitochondrion | - | Hadha | -
RE1527M: 3-hydroxyacyl-CoA dehydrogenase (n-6,C12:1) | NAD+ + (3s)-3-hydroxydodec-cis-6-enoyl-coa → H+ + NADH + 3-oxolaur-6-cis-enoyl-coa | mitochondrion | - | Hadha or Hadh | -
ACACT121n6em: acetyl-CoA C-acyltransferase (n-6,C12:1) | CoA + 3-oxolaur-6-cis-enoyl-coa → acetyl-coa + trans4decenoyl coenzyme a | mitochondrion | - | Acaa2 or Hadhb | -
FAOXTC101TC102m: acyl-CoA dehydrogenase (n-6,C10:1) | FAD + trans4decenoyl coenzyme a → FADH2 + cis2trans4decadienoyl coenzyme a | mitochondrion | - | Acadm or Acadl or Acadvl or Acad9 | -
3HDH101n6em: 3-hydroxyacyl-CoA dehydrogenase (n-6,C10:1) | H+ + NADH + cis2trans4decadienoyl coenzyme a → NAD+ + trans-3-decenoyl-CoA | mitochondrion | - | Hadha or Hadh | -
RE1534M: acetyl-CoA C-acyltransferase (n-6,C12:1) | CoA + 3-oxolaur-6-cis-enoyl-coa → acetyl-coa + 4-cis-decenoyl-coa (c10:1 fatty acyl-coa, derived from c18:2) | mitochondrion | - | Acaa2 or Hadhb | -
FAOXC142_5Z_8Zm: Fatty Acid Beta Oxidation (C14:2->C12:2), Mitochondrial | h2o + CoA + NAD+ + FAD + cis,cis-myristo-5,8-dienoyl coenzyme a → acetyl-coa + H+ + NADH + FADH2 + cis,cis-3,6-dodecadienoyl coenzyme a | mitochondrion | - | Acadvl and Hadha and Hadhb | -
RE1518M: acyl-CoA dehydrogenase (n-6,C14:2) | FAD + cis,cis-myristo-5,8-dienoyl coenzyme a → FADH2 + trans-2-cis,cis-5,8-tetradecatrienoyl coenzyme a | mitochondrion | - | Acadm or Acadl | -
RE1521M: 3-hydroxyacyl-CoA dehydratase (n-6,C14:2) | h2o + trans-2-cis,cis-5,8-tetradecatrienoyl coenzyme a ⇌ 3(s)-hydroxy-5z,8z-tetradecadienoyl coenzyme a | mitochondrion | - | Hadha | -
RE1526M: 3-hydroxyacyl-CoA dehydrogenase (n-6,C14:2) | NAD+ + 3(s)-hydroxy-5z,8z-tetradecadienoyl coenzyme a → H+ + NADH + 3-oxo-cis,cis-5,8-tetradecadienoyl-coa | mitochondrion | - | Hadha | -
RE1533M: acetyl-CoA C-acyltransferase (n-6,C14:2) | CoA + 3-oxo-cis,cis-5,8-tetradecadienoyl-coa → acetyl-coa + cis,cis-3,6-dodecadienoyl coenzyme a | mitochondrion | - | Acaa2 or Hadhb | -
RE2999M: Dodecenoyl Coenzyme A Isomerase | trans-2-cis,cis-5,8-tetradecatrienoyl coenzyme a ⇌ (3e,5z,8z)-tetradecatrienoyl coenzyme a | mitochondrion | - | Eci1 or Eci2 or Ehhadh | -
RE3000M | (3e,5z,8z)-tetradecatrienoyl coenzyme a ⇌ trans-2-cis,cis-4,8-tetradecatrienoyl coenzyme a | mitochondrion | - | Ech1 | -
RE3001M: 2,4-Dienoyl Coenzyme A Reductase (NADPH) | H+ + NADPH + trans-2-cis,cis-4,8-tetradecatrienoyl coenzyme a ⇌ NADP+ + trans-3-cis-8-tetradecadienoyl coenzyme a | mitochondrion | - | Decr1 | -
RE3003M: Dodecenoyl Coenzyme A Isomerase | trans-2-cis-8-tetradecadienoyl coenzyme a ⇌ trans-3-cis-8-tetradecadienoyl coenzyme a | mitochondrion | - | Eci1 or Eci2 or Ehhadh | -
FAOXC163_4Z_7Z_10Zm: Beta oxidation of long chain fatty acid | h2o + CoA + NAD+ + NADPH + FAD + 4z,7z,10z-hexadecatrienoyl coenzyme a → acetyl-coa + NADH + NADP+ + FADH2 + cis,cis-myristo-5,8-dienoyl coenzyme a | mitochondrion | - | (Acadvl or Acadl) and (Echs1 or Hadh or Hadha) and (Acaa2 or Hadhb) and (Eci1 or LOC100773350) | -
HMR_3456: Medium-Chain Acyl Coenzyme A Dehydrogenase | o2 + 4z,7z,10z-hexadecatrienoyl coenzyme a → hydrogen peroxide + (2E,4Z,7Z,10Z)-hexadecatetraenoyl-CoA | mitochondrion | - | Acadvl or Acadl or Acadm or Acad9 | -
ACACT184n3m: acetyl-CoA C-acyltransferase (n-3,C18:4) | CoA + 3-oxo-(6Z,9Z,12Z,15Z)-ocatadecatetraenoyl-CoA → acetyl-coa + (4Z,7Z,10Z,13Z)-hexadecatetraenoyl-CoA | mitochondrion | - | Acaa2 or Hadhb | -
FAOXC164_4Z_7Z_10Z_13Zm: Beta oxidation of fatty acid | h2o + CoA + NAD+ + NADPH + FAD + (4Z,7Z,10Z,13Z)-hexadecatetraenoyl-CoA → acetyl-coa + NADH + NADP+ + FADH2 + cis,cis,cis-5,8,11-tetradecatrienoyl-coa | mitochondrion | - | (Acadvl or Acadl) and (Echs1 or Hadh or Hadha) and (Acaa2 or Hadhb) and (Eci1 or LOC100773350) and (Eci1 or LOC100773350 or Eci2) | -
ACOAD143n3m: acyl-CoA dehydrogenase (n-3,C14:3) | FAD + cis,cis,cis-5,8,11-tetradecatrienoyl-coa → FADH2 + (2Z,5Z,8Z,11Z)-tetradecatetraenoyl-CoA | mitochondrion | - | Acadm or Acadl | -
3HAD143n3m: 3-hydroxyacyl-CoA dehydratase (n-3,C14:3) | h2o + (2Z,5Z,8Z,11Z)-tetradecatetraenoyl-CoA ⇌ (S)-3-hydroxy-(5Z,8Z,11Z)-tetradecatrienoyl-CoA | mitochondrion | - | Hadha | -
3HDH143n3m: 3-hydroxyacyl-CoA dehydrogenase (n-3,C14:3) | NAD+ + (S)-3-hydroxy-(5Z,8Z,11Z)-tetradecatrienoyl-CoA → H+ + NADH + 3-oxo-(5Z,8Z,11Z)-tetradecatrienoyl-CoA | mitochondrion | - | Hadha | -
ACACT143n3m: acetyl-CoA C-acyltransferase (n-3,C14:3) | CoA + 3-oxo-(5Z,8Z,11Z)-tetradecatrienoyl-CoA → acetyl-coa + cis,cis,cis-3,6,9-dodecatrienoyl-coa | mitochondrion | - | Acaa2 or Hadhb | -
DDCI123n3m: Dodecenoyl-CoA isomerase (n-3,C12:3) | cis,cis,cis-3,6,9-dodecatrienoyl-coa ⇌ (2e,6z,9z)-dodecatrienoyl-coa | mitochondrion | - | Eci2 or Eci1 | -
3HAD123n3m: 3-hydroxyacyl-CoA dehydratase (n-3,C12:3) | h2o + (2e,6z,9z)-dodecatrienoyl-coa ⇌ (S)-3-hydroxy-(6Z,9Z)-dodecadienoyl-CoA | mitochondrion | - | Hadha | -
3HDH123n3m: 3-hydroxyacyl-CoA dehydrogenase (n-3,C12:3) | NAD+ + (S)-3-hydroxy-(6Z,9Z)-dodecadienoyl-CoA → H+ + NADH + (S)-3-hydroxy-(6Z,9Z)-dodecadienoyl-CoA | mitochondrion | - | Hadha | -
ACACT123n3m: acetyl-CoA C-acyltransferase (n-3,C12:3) | CoA + (S)-3-hydroxy-(6Z,9Z)-dodecadienoyl-CoA → acetyl-coa + (4z,7z)-decadienoyl-coa | mitochondrion | - | Acaa2 or Hadhb | -
FAOXC102C103m: acyl-CoA dehydrogenase (n-3,C10:2) | FAD + (4z,7z)-decadienoyl-coa → FADH2 + 2-trans-4-cis-7-cis-decatrienoyl-coa | mitochondrion | - | Acadl or Acadvl or Acad9 | -
FAOXC103C102m: 2,4 Dienoyl-CoA reductase (n-3,C10:2) | H+ + NADPH + 2-trans-4-cis-7-cis-decatrienoyl-coa ⇌ NADP+ + (3z,7z)-decadienoyl-coa | mitochondrion | - | Decr1 | -
DDCI102n3m: Dodecenoyl-CoA isomerase (n-3,C10:2) | 2-trans-7-cis-decadienoyl-coa ⇌ (3z,7z)-decadienoyl-coa | mitochondrion | - | Eci2 or Eci1 | -
FAOXC164C165m: acyl-CoA dehydrogenase (n-3,C16:4) | FAD + (4Z,7Z,10Z,13Z)-hexadecatetraenoyl-CoA → FADH2 + (2Z,4Z,7Z,10Z,13Z)-hexadecapentenoyl-CoA | mitochondrion | - | Acadl or Acadvl or Acad9 | -
FAOXC165C164m: 2,4 Dienoyl-CoA reductase (n-3,C16:4) | H+ + NADPH + (2Z,4Z,7Z,10Z,13Z)-hexadecapentenoyl-CoA ⇌ NADP+ + (3Z,7Z,10Z,13Z)-hexadecatetraenoyl-CoA | mitochondrion | - | Decr1 | -
DDCI164n3m: Dodecenoyl-CoA isomerase (n-3,C16:4) | 2,7,10,13-hexadecatetraenoyl coenzyme a ⇌ (3Z,7Z,10Z,13Z)-hexadecatetraenoyl-CoA | mitochondrion | - | Eci2 or Eci1 | -
ACOAD141n7m: acyl-CoA dehydrogenase (n-7,C14:1) | FAD + cis-7-tetradecenoyl-CoA ⇌ FADH2 + trans,cis-myristo-2,7-dienoyl coenzyme a | mitochondrion | - | Acadm or Acadl or Acadvl or Acad9 | -
3HAD141n7m: 3-hydroxyacyl-CoA dehydratase (n-7,C14:1) | h2o + trans,cis-myristo-2,7-dienoyl coenzyme a ⇌ (S)-3-hydroxy-(7Z)-tetradecenoyl-CoA | mitochondrion | - | Hadha | -
3HDH141n7m: 3-hydroxyacyl-CoA dehydrogenase (n-7,C14:1) | NAD+ + (S)-3-hydroxy-(7Z)-tetradecenoyl-CoA ⇌ H+ + NADH + 3-oxomyrist-7-enoyl coenzyme a | mitochondrion | - | Hsd17b10 or Hadha or Hadh | -
C141ACBP: Transport of 3-Hydroxytetradecenoyl Coenzyme A from Mitochondria into Cytosol | (S)-3-hydroxy-(7Z)-tetradecenoyl-CoA [mitochondrion] ⇌ (S)-3-hydroxy-(7Z)-tetradecenoyl-CoA [cytosol] | several | - | Dbi | -
C141OHc: Production of 3-Hydroxytetradecenoyl Carnitine | l-carnitine + (S)-3-hydroxy-(7Z)-tetradecenoyl-CoA ⇌ CoA + 3-hydroxy tetradecenoyl-7-carnitine | cytosol | - | Cpt1a or Cpt1b or Cpt1c | -
C141OHe: Excretion of 3-Hydroxy Tetradecenoyl-7-Carnitine | 3-hydroxy tetradecenoyl-7-carnitine [cytosol] → 3-hydroxy tetradecenoyl-7-carnitine [extracellular space] | several | - | LOC100755796 | -
FAOXC141_7Em: Beta oxidation fatty acid | h2o + CoA + NAD+ + FAD + cis-7-tetradecenoyl-CoA → acetyl-coa + H+ + NADH + FADH2 + (5e)c12:1 fatty acyl-coa, derived from c18:1 | mitochondrion | - | Acadl and Hadha and Hadhb | -
FAOXC121_5Em: Beta oxidation fatty acid | h2o + CoA + NAD+ + FAD + (5e)c12:1 fatty acyl-coa, derived from c18:1 → acetyl-coa + H+ + NADH + FADH2 + trans-3-decenoyl-CoA | mitochondrion | - | (Acadm or Acadl or Acadvl) and Hadha and Hadhb | -
ACOAD121n5m: acyl-CoA dehydrogenase (n-5,C12:1) | FADH2 + (5z)-dodecenoyl-coa ⇌ FAD + trans,cis-dodeca-2,5-dienoyl coenzyme a | mitochondrion | - | Acadl or Acadvl or Acad9 | -
RE2915M | FADH2 + trans,cis-dodeca-2,5-dienoyl coenzyme a ⇌ FAD + (5z)-dodecenoyl-coa | mitochondrion | - | Acadm or Acadl or Acadsb or Acad11 | -
FAOXC121C101m: Fatty Acid Beta Oxidation (C12:1->C10:1), Mitochondrial | h2o + CoA + NAD+ + FAD + (5z)-dodecenoyl-coa → acetyl-coa + H+ + NADH + FADH2 + trans-3-decenoyl-CoA | mitochondrion | - | Acadm and Echs1 and Hadh and Acaa2 | -
HMR_3272: Dodecenoyl Coenzyme A Isomerase | trans-dodec-2-enoyl-coa ⇌ (5z)-dodecenoyl-coa | mitochondrion | - | Ech1 or Eci1 or Eci2 | -
ACOAD81n3m: acyl-CoA dehydrogenase (n-3,C8:1) | FAD + 5-octenoyl coenzyme a → FADH2 + (2e,5z)-octadienoyl-coa | mitochondrion | - | Acads or Acadm or Acadsb or Acadl | -
3HAD81n3m: 3-hydroxyacyl-CoA dehydratase (n-3,C8:1) | h2o + (2e,5z)-octadienoyl-coa ⇌ 3(S)-hydroxy-(5Z)-Octenoyl-CoA | mitochondrion | - | Hadha | -
3HDH81n3m: 3-hydroxyacyl-CoA dehydrogenase (n-3,C8:1) | NAD+ + 3(S)-hydroxy-(5Z)-Octenoyl-CoA → H+ + NADH + 3-oxo-(5Z)-Octenoyl-CoA | mitochondrion | - | Hadha | -
ACACT81n3m: acetyl-CoA C-acyltransferase (n-3,C8:1) | CoA + 3-oxo-(5Z)-Octenoyl-CoA → acetyl-coa + 3-hexenoyl coenzyme a | mitochondrion | - | Acaa2 or Hadhb | -
FAOXC81_5Zm: Fatty Acid Beta Oxidation (C8:1->C6:1), Mitochondrial | h2o + CoA + NAD+ + FAD + 5-octenoyl coenzyme a → acetyl-coa + H+ + NADH + FADH2 + 3-hexenoyl coenzyme a | mitochondrion | - | Acadm and Echs1 and Hadh and Acaa2 | -
3HAD102n3p: 3-hydroxyacyl-CoA dehydratase (n-3,C10:2) | h2o + 2-trans-7-cis-decadienoyl-coa ⇌ (S)-3-hydroxy-(7Z)-decanoyl-CoA | peroxisome | - | Hsd17b4 or Ehhadh | -
3HDH102n3p: 3-hydroxyacyl-CoA dehydrogenase (n-3,C10:2) | NAD+ + (S)-3-hydroxy-(7Z)-decanoyl-CoA → H+ + NADH + (S)-3-oxo-(7Z)-decanoyl-CoA | peroxisome | - | Hsd17b4 or Ehhadh | -
ACACT102n3p: acetyl-CoA C-acyltransferase (n-3,C10:2) | CoA + (S)-3-oxo-(7Z)-decanoyl-CoA → acetyl-coa + 5-octenoyl coenzyme a | peroxisome | - | LOC100754813 or LOC100753943 | -
CSNATp: carnitine O-acetyltransferase, reverse direction, peroxisomal | acetyl-coa + l-carnitine ⇌ CoA + o acetylcarnitine c9h17no4 | peroxisome | 2.3.1.7 | Crat | -
RE2916X: Acetyl Coenzyme A C-Acyltransferase | CoA + 3-ketopalmitoleoyl-CoA ⇌ acetyl-coa + cis-7-tetradecenoyl-CoA | peroxisome | - | LOC100754813 or Scp2 | -
RE2917X: Acetyl Coenzyme A C-Acyltransferase | CoA + 3-oxomyrist-7-enoyl coenzyme a ⇌ acetyl-coa + (5z)-dodecenoyl-coa | peroxisome | - | LOC100754813 or Scp2 | -
RE3158X: Acetyl Coenzyme A C-Acyltransferase | 2 H+ + CoA + (6Z,9Z,12Z,15Z,18Z)-3-oxotetracosapentaenoyl-CoA(4-) ⇌ acetyl-coa + adrenyl coenzyme a | peroxisome | - | LOC100754813 or Scp2 | -
DESAT22_1p: fatty acyl-CoA desaturase (n-C22:4CoA -> n-C22:5CoA) | o2 + H+ + NADH + adrenyl coenzyme a → 2 h2o + NAD+ + docosa-4,7,10,13,16-pentaenoyl coenzyme a | peroxisome | - | Fads2 or Fads3 | -
ACOAD225n3p: acyl-CoA oxidase (n-3,C22:5) | o2 + docosa-4,7,10,13,16-pentaenoyl coenzyme a → hydrogen peroxide + (2Z,4Z,7Z,10Z,13Z,16Z)-docosahexaenoyl-CoA | peroxisome | - | Acox1 | -
DECR226n3p: 2,4 Dienoyl-CoA reductase (n-3,C22:5) | H+ + NADPH + (2Z,4Z,7Z,10Z,13Z,16Z)-docosahexaenoyl-CoA ⇌ NADP+ + (3Z,7Z,10Z,13Z,16Z)-docosapentaenoyl-CoA | peroxisome | - | Decr2 or Pecr | -
DDCI225n3p: Dodecenoyl-CoA isomerase (n-3,C22:5) | 2e,7z,10z,13z,16z-docosapentaenoyl-coa ⇌ (3Z,7Z,10Z,13Z,16Z)-docosapentaenoyl-CoA | peroxisome | - | Eci2 or Ehhadh | -
PTE5x: peroxisomal acyl-CoA thioesterase (C22:4) | h2o + adrenyl coenzyme a → H+ + CoA + adrenic acid; 7z,10z,13z,16z-docosatetraenoic acid | peroxisome | 3.1.2.- | LOC100761464 or LOC100773433 or Acot11 or Acot13 or Acot9 or Yod1 or Acot6 or LOC100774836 | -
FACOAL224x: fatty-acid--CoA ligase (n-C22:4) | CoA + atp c10h12n5o13p3 + adrenic acid; 7z,10z,13z,16z-docosatetraenoic acid → diphosphate + adrenyl coenzyme a + amp c10h12n5o7p | peroxisome | - | Acsl1 or Acsl3 or Slc27a2 or Slc27a2 or Acsl4 or Acsl6 or LOC100772169 or Acsbg2 or Acsl5 or LOC100773414 | -
HMR_3375: Dodecenoyl Coenzyme A Isomerase | trans-dodec-2-enoyl-coa ⇌ (5z)-dodecenoyl-coa | peroxisome | - | Ehhadh or Eci1 or Eci2 | -
RE2914X | FAD + cis-7-tetradecenoyl-CoA ⇌ FADH2 + trans,cis-myristo-2,7-dienoyl coenzyme a | peroxisome | - | Acox1 or Acox3 | -
RE2920X: Enoyl Coenzyme A Hydratase | h2o + trans,cis-myristo-2,7-dienoyl coenzyme a ⇌ (S)-3-hydroxy-(7Z)-tetradecenoyl-CoA | peroxisome | - | Ehhadh | -
RE2909X: 3-Hydroxyacyl Coenzyme A Dehydrogenase | NAD+ + (S)-3-hydroxy-(7Z)-tetradecenoyl-CoA ⇌ H+ + NADH + 3-oxomyrist-7-enoyl coenzyme a | peroxisome | - | Hsd17b4 or Ehhadh | -
ACOAD81n3p: acyl-CoA oxidase (n-3,C8:1) | o2 + 5-octenoyl coenzyme a → hydrogen peroxide + (2e,5z)-octadienoyl-coa | peroxisome | - | Acox1 | -
3HAD81n3p: 3-hydroxyacyl-CoA dehydratase (n-3,C8:1) | h2o + (2e,5z)-octadienoyl-coa ⇌ 3(S)-hydroxy-(5Z)-Octenoyl-CoA | peroxisome | - | Hsd17b4 or Ehhadh | -
3HDH81n3p: 3-hydroxyacyl-CoA dehydrogenase (n-3,C8:1) | NAD+ + 3(S)-hydroxy-(5Z)-Octenoyl-CoA → H+ + NADH + 3-oxo-(5Z)-Octenoyl-CoA | peroxisome | - | Hsd17b4 or Ehhadh | -
ACACT81n3p: acetyl-CoA C-acyltransferase (n-3,C8:1) | CoA + 3-oxo-(5Z)-Octenoyl-CoA → acetyl-coa + 3-hexenoyl coenzyme a | peroxisome | - | LOC100754813 or LOC100753943 | -
DDCI81n3p: Dodecenoyl-CoA isomerase (n-3,C8:1) | trans-hex-2-enoyl-coa ⇌ 3-hexenoyl coenzyme a | peroxisome | - | Eci2 or Ehhadh | -
C81_5ZCPTx: Beta oxidation of fatty acid | l-carnitine + 5-octenoyl coenzyme a → CoA + c8:1fatty acyl-carnitine, derived from c18:3 | peroxisome | - | Crat or Crot | -
C81CRNtx: Beta oxidation of fatty acid | c8:1fatty acyl-carnitine, derived from c18:3 [peroxisome] → c8:1fatty acyl-carnitine, derived from c18:3 [cytosol] | several | - | - | -
C81CRNtm: Beta oxidation of fatty acid | c8:1fatty acyl-carnitine, derived from c18:3 [cytosol] → c8:1fatty acyl-carnitine, derived from c18:3 [mitochondrion] | several | - | Slc25a20 | -
C81_5ZCPT2m: C8:1 (from C18:3) transport into the mitochondria | CoA + c8:1fatty acyl-carnitine, derived from c18:3 → l-carnitine + 5-octenoyl coenzyme a | mitochondrion | - | Cpt2 | -
TTDCPT2: Carnitine O-Acetyltransferase | CoA + tetradecanoylcarnitine ⇌ l-carnitine + tetradecanoyl-coa (n-c14:0coa) | mitochondrion | - | Crat or Cpt2 | -
r0446: Palmitoyl Coenzyme A:L-Carnitine O-Palmitoyltransferase | 2 H+ + l-carnitine + hexadec-2-enoyl-CoA ⇌ CoA + L-Palmitoylcarnitine | mitochondrion | - | Cpt1a or Cpt2 | -
C160CPT2: Palmitoyl-CoA:L-carnitine O-palmitoyltransferase Fatty acid metabolism EC:2.3.1.21 | CoA + L-Palmitoylcarnitine → l-carnitine + palmitoyl-coa (n-c16:0coa) | mitochondrion | 2.3.1.21 | Cpt1a and Cpt2 | -
FAOXC16C16OHm: Fatty Acid Beta Oxidation (C16->C16Oh), Mitochondrial | h2o + FAD + palmitoyl-coa (n-c16:0coa) → FADH2 + 3-hydroxyhexadecanoylcoa | mitochondrion | - | Acadvl and Hadha | -
r0714: (S)-3-Hydroxyhexadecanoyl-CoA:NAD+ oxidoreductase Fatty acid elongation in mitochondria / Fatty acid metabolism EC:1.1.1.211 EC:1.1.1.35 | NAD+ + 3-hydroxyhexadecanoylcoa → H+ + NADH + 3-oxohexadecanoyl-coa | mitochondrion | - | Hadha or Ehhadh or Hadh | -
r0653: myristoyl-CoA:acetylCoA C-myristoyltransferase Fatty acid elongation in mitochondria / Fatty acid metabolism EC:2.3.1.16 | CoA + 3-oxohexadecanoyl-coa → acetyl-coa + tetradecanoyl-coa (n-c14:0coa) | mitochondrion | - | Hadhb or Scp2 | -
ACOAD140m: acyl-CoA dehydrogenase (n-C14:0) | FAD + tetradecanoyl-coa (n-c14:0coa) → FADH2 + (2e)-tetradecenoyl coenzyme a | mitochondrion | - | Acadm or Acadl or Acadvl or Acad9 | -
3HAD140m: 3-hydroxyacyl-CoA dehydratase (n-C14:0) | h2o + (2e)-tetradecenoyl coenzyme a ⇌ (s)-3-hydroxytetradecanoyl-coa | mitochondrion | - | Hadha or Echs1 or Ehhadh | -
r0718: 3-hydroxyacyl-CoA dehydrogenase (n-C14:0) | NAD+ + (s)-3-hydroxytetradecanoyl-coa → H+ + NADH + 3-oxotetradecanoyl-coa | mitochondrion | - | Hadha or Ehhadh or Hadh or Hsd17b10 or Hadhb | -
r0639: acetyl-CoA C-acyltransferase (n-C14:0) | CoA + 3-oxotetradecanoyl-coa → acetyl-coa + dodecanoyl-coa (n-c12:0coa) | mitochondrion | - | Acaa2 or Hadhb or Scp2 | -
HMR_3135: acyl-CoA dehydrogenase (n-C12:0) | FAD + dodecanoyl-coa (n-c12:0coa) → FADH2 + trans-dodec-2-enoyl-coa | mitochondrion | - | Acadm or Acadl or Acadvl | -
3HAD120m: 3-hydroxyacyl-CoA dehydratase (n-C12:0) | h2o + trans-dodec-2-enoyl-coa ⇌ (s)-3-hydroxydodecanoyl-coa | mitochondrion | - | Hadha | -
r0722: 3-hydroxyacyl-CoA dehydrogenase (n-C12:0) | NAD+ + (s)-3-hydroxydodecanoyl-coa → H+ + NADH + 3-oxododecanoyl-coa | mitochondrion | - | Hadha or Ehhadh or Hadh or Hsd17b10 or Hadhb | -
ACACT120m: acetyl-CoA C-acyltransferase (n-C12:0) | CoA + 3-oxododecanoyl-coa → acetyl-coa + decanoyl-coa (n-c10:0coa) | mitochondrion | - | Acaa2 or Hadhb | -
ACOATE100m: mitochondrial acyl-CoA thioesterase (C10:0) | h2o + decanoyl-coa (n-c10:0coa) → CoA + H+ + decanoate (n-c10:0) | mitochondrion | - | Acot7 or Them4 or Acot13 | -
FACOAL100im: fatty-acid--CoA ligase (n-C10:0), mitochondrial | CoA + atp c10h12n5o13p3 + decanoate (n-c10:0) → amp c10h12n5o7p + diphosphate + decanoyl-coa (n-c10:0coa) | mitochondrion | - | LOC100767739 or LOC100755056 or Acsm3 or LOC100767354 or LOC100755162 | -
HMR_3142: acyl-CoA dehydrogenase (n-C10:0) | FAD + decanoyl-coa (n-c10:0coa) → FADH2 + trans-dec-2-enoyl-coa | mitochondrion | - | Acadm or Acadl or Acadvl | -
DCIm: dodecenoyl-Coenzyme A delta isomerase | trans-dodec-2-enoyl-coa ⇌ 3Z-dodecenoyl-CoA | mitochondrion | - | Eci1 or LOC100773350 or Eci2 | -
FAOXC121_3Zm: Beta oxidation fatty acid | h2o + CoA + NAD+ + 3Z-dodecenoyl-CoA → acetyl-coa + H+ + NADH + decanoyl-coa (n-c10:0coa) | mitochondrion | - | (Eci1 or LOC100773350 or Eci2) and Hadha and Hadhb | -
r0638: trans-Dodec-2-enoyl-CoA reductase Fatty acid elongation in mitochondria EC:1.3.1.38 | NADP+ + dodecanoyl-coa (n-c12:0coa) ⇌ H+ + NADPH + trans-dodec-2-enoyl-coa | mitochondrion | - | Pecr or Mecr | -
r0652: trans-Tetradec-2-enoyl-CoA reductase Fatty acid elongation in mitochondria EC:1.3.1.38 | NADP+ + tetradecanoyl-coa (n-c14:0coa) ⇌ H+ + NADPH + (2e)-tetradecenoyl coenzyme a | mitochondrion | - | Pecr or Mecr | -
FAOXC140120m: Beta oxidation of long chain fatty acid | h2o + CoA + NAD+ + FAD + tetradecanoyl-coa (n-c14:0coa) → acetyl-coa + H+ + NADH + FADH2 + dodecanoyl-coa (n-c12:0coa) | mitochondrion | - | Acadl and (Echs1 or Hadh or Hadha) and (Acaa2 or Hadhb) | -
HMR_3121: Palmitoyl Coenzyme A:Oxygen 2-Oxidoreductase | FAD + palmitoyl-coa (n-c16:0coa) → FADH2 + trans-hexadec-2-enoyl-coa | mitochondrion | - | Acadm or Acadl or Acadvl or Acad9 | -
3HAD160m: 3-hydroxyacyl-CoA dehydratase (n-C16:0) | h2o + trans-hexadec-2-enoyl-coa ⇌ (s)-3-hydroxyhexadecanoyl-coa | mitochondrion | - | Hadha | -
3HDH160m: 3-hydroxyacyl-CoA dehydrogenase (n-C16:0) | NAD+ + (s)-3-hydroxyhexadecanoyl-coa → H+ + NADH + 3-oxohexadecanoyl-coa | mitochondrion | - | Hsd17b10 or Hadha or Hadh | -
FAOXC161802m: Beta Oxidation Fatty Acid | 4 h2o + 4 CoA + 4 NAD+ + 3 FAD + trans-hexadec-2-enoyl-coa → 4 acetyl-coa + 4 H+ + 4 NADH + 3 FADH2 + octanoyl-coa (n-c8:0coa) | mitochondrion | - | Acadm or Acads | -
r0309: Trans-Hexadec-2-Enoyl Coenzyme A Reductase | NADP+ + palmitoyl-coa (n-c16:0coa) ⇌ H+ + NADPH + trans-hexadec-2-enoyl-coa | mitochondrion | - | Pecr or Mecr | -
3HAD184n3p: 3-hydroxyacyl-CoA dehydratase (n-3,C18:4) | h2o + (2Z,6Z,9Z,12Z,15Z)-octadecapentenoyl-CoA ⇌ (S)-3-hydroxy-(6Z,9Z,12Z,15Z)-ocatadecatetraenoyl-CoA | peroxisome | - | Hsd17b4 or Ehhadh | -
3HAD183n6p: 3-hydroxyacyl-CoA dehydratase (n-6,C18:3) | h2o + (2Z,6Z,9Z,12Z)-octadecatetraenoyl-CoA ⇌ (S)-3-hydroxy-(6Z,9Z,12Z,15Z)-ocatadecatetraenoyl-CoA | peroxisome | - | Hsd17b4 or Ehhadh | -
RE2991X: 3-hydroxyacyl-CoA dehydrogenase (n-6,C18:3) | NAD+ + (S)-3-hydroxy-(6Z,9Z,12Z,15Z)-ocatadecatetraenoyl-CoA → H+ + NADH + 3-oxo-(6Z,9Z,12Z,15Z)-ocatadecatetraenoyl-CoA | peroxisome | - | Hsd17b4 or Ehhadh | -
ACACT184n3p: acetyl-CoA C-acyltransferase (n-3,C18:4) | CoA + 3-oxo-(6Z,9Z,12Z,15Z)-ocatadecatetraenoyl-CoA → acetyl-coa + (4Z,7Z,10Z,13Z)-hexadecatetraenoyl-CoA | peroxisome | - | LOC100754813 or LOC100753943 | -
FAOXC164C165x: acyl-CoA oxidase (n-3,C16:4) | o2 + (4Z,7Z,10Z,13Z)-hexadecatetraenoyl-CoA → hydrogen peroxide + (2Z,4Z,7Z,10Z,13Z)-hexadecapentenoyl-CoA | peroxisome | - | Acox1 | -
FAOXC165C164x: 2,4 Dienoyl-CoA reductase (n-3,C16:4) | H+ + NADPH + (2Z,4Z,7Z,10Z,13Z)-hexadecapentenoyl-CoA ⇌ NADP+ + (3Z,7Z,10Z,13Z)-hexadecatetraenoyl-CoA | peroxisome | - | Decr2 or Pecr | -
DDCI164n3p: Dodecenoyl-CoA isomerase (n-3,C16:4) | (3Z,7Z,10Z,13Z)-hexadecatetraenoyl-CoA ⇌ (2Z,7Z,10Z,13Z)-hexadecatetraenoyl-CoA | peroxisome | - | Eci2 or Ehhadh | -
3HAD163n3p: 3-hydroxyacyl-CoA dehydratase (n-3,C16:3) | h2o + (2Z,7Z,10Z,13Z)-hexadecatetraenoyl-CoA ⇌ (S)-3-hydroxy-(7Z,10Z,13Z)-hexadecatrienoyl-CoA | peroxisome | - | Hsd17b4 or Ehhadh | -
3HDH163n3p: 3-hydroxyacyl-CoA dehydrogenase (n-3,C16:3) | NAD+ + (S)-3-hydroxy-(7Z,10Z,13Z)-hexadecatrienoyl-CoA → H+ + NADH + 3-oxo-(7Z,10Z,13Z)-hexadecatrienoyl-CoA | peroxisome | - | Hsd17b4 or Ehhadh | -
ACACT163n3p: acetyl-CoA C-acyltransferase (n-3,C16:3) | CoA + 3-oxo-(7Z,10Z,13Z)-hexadecatrienoyl-CoA → acetyl-coa + cis,cis,cis-5,8,11-tetradecatrienoyl-coa | peroxisome | - | LOC100754813 or LOC100753943 | -
ACOAD143n3p: acyl-CoA oxidase (n-3,C14:3) | o2 + cis,cis,cis-5,8,11-tetradecatrienoyl-coa → hydrogen peroxide + (2Z,5Z,8Z,11Z)-tetradecatetraenoyl-CoA | peroxisome | - | Acox1 | -
3HAD143n3p: 3-hydroxyacyl-CoA dehydratase (n-3,C14:3) | h2o + (2Z,5Z,8Z,11Z)-tetradecatetraenoyl-CoA ⇌ (S)-3-hydroxy-(5Z,8Z,11Z)-tetradecatrienoyl-CoA | peroxisome | - | Hsd17b4 or Ehhadh | -
3HDH143n3p: 3-hydroxyacyl-CoA dehydrogenase (n-3,C14:3) | NAD+ + (S)-3-hydroxy-(5Z,8Z,11Z)-tetradecatrienoyl-CoA → H+ + NADH + 3-oxo-(5Z,8Z,11Z)-tetradecatrienoyl-CoA | peroxisome | - | Hsd17b4 or Ehhadh | -
ACACT143n3p: acetyl-CoA C-acyltransferase (n-3,C14:3) | CoA + 3-oxo-(5Z,8Z,11Z)-tetradecatrienoyl-CoA → acetyl-coa + cis,cis,cis-3,6,9-dodecatrienoyl-coa | peroxisome | - | LOC100754813 or LOC100753943 | -
DDCI123n3p: Dodecenoyl-CoA isomerase (n-3,C12:3) | cis,cis,cis-3,6,9-dodecatrienoyl-coa ⇌ (2e,6z,9z)-dodecatrienoyl-coa | peroxisome | - | Eci2 or Ehhadh | -
3HAD123n3p: 3-hydroxyacyl-CoA dehydratase (n-3,C12:3) | h2o + (2e,6z,9z)-dodecatrienoyl-coa ⇌ (S)-3-hydroxy-(6Z,9Z)-dodecadienoyl-CoA | peroxisome | - | Hsd17b4 or Ehhadh | -
3HDH123n3p: 3-hydroxyacyl-CoA dehydrogenase (n-3,C12:3) | NAD+ + (S)-3-hydroxy-(6Z,9Z)-dodecadienoyl-CoA → H+ + NADH + (S)-3-hydroxy-(6Z,9Z)-dodecadienoyl-CoA | peroxisome | - | Hsd17b4 or Ehhadh | -
ACACT123n3p: acetyl-CoA C-acyltransferase (n-3,C12:3) | CoA + (S)-3-hydroxy-(6Z,9Z)-dodecadienoyl-CoA → acetyl-coa + (4z,7z)-decadienoyl-coa | peroxisome | - | LOC100754813 or LOC100753943 | -
FAOXC102C103x: acyl-CoA oxidase (n-3,C10:2) | o2 + (4z,7z)-decadienoyl-coa → hydrogen peroxide + 2-trans-4-cis-7-cis-decatrienoyl-coa | peroxisome | - | Acox1 | -
FAOXC103C102x: 2,4 Dienoyl-CoA reductase (n-3,C10:2) | H+ + NADPH + 2-trans-4-cis-7-cis-decatrienoyl-coa ⇌ NADP+ + (3z,7z)-decadienoyl-coa | peroxisome | - | Decr2 or Pecr | -
DDCI102n3p: Dodecenoyl-CoA isomerase (n-3,C10:2) | 2-trans-7-cis-decadienoyl-coa ⇌ (3z,7z)-decadienoyl-coa | peroxisome | - | Eci2 or Ehhadh | -
FAOXC123C102x: Fatty Acid Beta Oxidation (C12:3->C10:2), Peroxisomal | h2o + CoA + NAD+ + (2e,6z,9z)-dodecatrienoyl-coa → H+ + acetyl-coa + NADH + (4z,7z)-decadienoyl-coa | peroxisome | - | (Hsd17b4 or Ehhadh) and (Scp2 or LOC100753943 or LOC100754813) | -
FAOXC123_3Z_6Z_9Zx: Beta oxidation of fatty acid | h2o + CoA + NAD+ + cis,cis,cis-3,6,9-dodecatrienoyl-coa → H+ + acetyl-coa + NADH + (4z,7z)-decadienoyl-coa | peroxisome | - | Hsd17b4 or (Ehhadh and Scp2) or LOC100753943 or LOC100754813 | -
RE2989X: acetyl-CoA C-acyltransferase (n-6,C18:3) | CoA + 3-oxo-(6Z,9Z,12Z,15Z)-ocatadecatetraenoyl-CoA → acetyl-coa + 4z,7z,10z-hexadecatrienoyl coenzyme a | peroxisome | - | LOC100754813 or LOC100753943 or Scp2 | -
RE2994X: Acyl Coenzyme A Oxidase | o2 + 4z,7z,10z-hexadecatrienoyl coenzyme a → hydrogen peroxide + (2E,4Z,7Z,10Z)-hexadecatetraenoyl-CoA | peroxisome | - | Acox3 or Acox1 | -
RE2993X: 2,4-Dienoyl Coenzyme A Reductase (NADPH) | H+ + NADPH + (2E,4Z,7Z,10Z)-hexadecatetraenoyl-CoA ⇌ NADP+ + 3z,7z,10z-hexadecatrienoyl coenzyme a | peroxisome | - | Decr2 | -
DDCI163n6p: Dodecenoyl-CoA isomerase (n-6,C16:3) | trans,cis,cis-2,7,10-hexadecatrienoyl-coa ⇌ 3z,7z,10z-hexadecatrienoyl coenzyme a | peroxisome | - | Eci2 or Ehhadh | -
DECR163n6p: 2,4 Dienoyl-CoA reductase (n-6,C16:3) | H+ + NADPH + (2Z,4Z,7Z,10Z)-hexadecatetraenoyl-CoA ⇌ NADP+ + 3z,7z,10z-hexadecatrienoyl coenzyme a | peroxisome | - | Decr2 or Pecr | -
3HAD224n6p: 3-hydroxyacyl-CoA dehydratase (n-6,C22:4) | h2o + 2e,7z,10z,13z,16z-docosapentaenoyl-coa ⇌ 3(s)-hydroxy-cis-15-tetracosaenoyl-coa | peroxisome | - | Hsd17b4 or Ehhadh | -
HMR_3332: 3-hydroxyacyl-CoA dehydrogenase (n-6,C22:4) | NAD+ + 3(s)-hydroxy-cis-15-tetracosaenoyl-coa → H+ + NADH + 3-oxo-cis-15-tetracosaenoyl-coa | peroxisome | - | Hsd17b4 or Ehhadh | -
ACACT224n6p: acetyl-CoA C-acyltransferase (n-6,C22:4) | CoA + 3-oxo-cis-15-tetracosaenoyl-coa → acetyl-coa + c20:4-coa | peroxisome | - | LOC100754813 or LOC100753943 | -
ACOAD204n6p: acyl-CoA oxidase (n-6,C20:4) | o2 + c20:4-coa → hydrogen peroxide + 2-trans-cis,cis,cis,cis-4,8,11,14-eicosapentaenoyl-coa | peroxisome | - | Acox1 | -
3HAD204n6p: 3-hydroxyacyl-CoA dehydratase (n-6,C20:4) | h2o + 2-trans-cis,cis,cis,cis-4,8,11,14-eicosapentaenoyl-coa ⇌ (S)-3-hyroxy-(5Z,8Z,11Z,14Z)-eicosatetraenoyl-CoA | peroxisome | - | Hsd17b4 or Ehhadh | -
3HDH204n6p: 3-hydroxyacyl-CoA dehydrogenase (n-6,C20:4) | NAD+ + (S)-3-hyroxy-(5Z,8Z,11Z,14Z)-eicosatetraenoyl-CoA → H+ + NADH + 3-oxo-(5Z,8Z,11Z,14Z)-eicosatetraenoyl-CoA | peroxisome | - | Hsd17b4 or Ehhadh | -
ACACT204n6p: acetyl-CoA C-acyltransferase (n-6,C20:4) | CoA + 3-oxo-(5Z,8Z,11Z,14Z)-eicosatetraenoyl-CoA → acetyl-coa + (3Z,6Z,9Z,12Z)-octadecatetraenoyl-CoA | peroxisome | - | LOC100754813 or LOC100753943 | -
DDCI184n6p: Dodecenoyl-CoA isomerase (n-3,C18:4) | (3Z,6Z,9Z,12Z)-octadecatetraenoyl-CoA ⇌ (2Z,6Z,9Z,12Z)-octadecatetraenoyl-CoA | peroxisome | - | Eci2 or Ehhadh | -
RE2985X: Acyl Coenzyme A Oxidase | o2 + c20:4-coa → hydrogen peroxide + 2-trans-cis,cis,cis,cis-4,8,11,14-eicosapentaenoyl coenzyme a | peroxisome | - | Acox3 or Acox1 | -
RE2996X: 2,4-Dienoyl Coenzyme A Reductase (NADPH) | H+ + NADPH + 2-trans-cis,cis,cis,cis-4,8,11,14-eicosapentaenoyl coenzyme a ⇌ NADP+ + trans-3-cis-8,11,14-eicosatetraenoyl coenzyme a | peroxisome | - | Decr2 | -
RE3002X: Dodecenoyl Coenzyme A Isomerase | (2E,8Z,11Z,14Z)-icosatetraenoyl-CoA(4-) ⇌ trans-3-cis-8,11,14-eicosatetraenoyl coenzyme a | peroxisome | - | Eci2 or Ehhadh | -